One subsystem of BOFsensitivity_Yl (jdtibochab/sensitivityAnalysis), a genome-scale metabolic model of Yarrowia lipolytica CLIB122: 31 reactions and 13 genes.

1. carnitine O-acetyltransferase, EC 2.3.1.7
   Acetyl-CoA + L-Carnitine ⇌ CoA + O Acetylcarnitine  (cytosol)
   Genes: YALI0F21197g

2. carnitine O-acetyltransferase, EC 2.3.1.7
   CoA + O Acetylcarnitine ⇌ Acetyl-CoA + L-Carnitine  (mitochondrion)
   Genes: YALI0B10340g

3. fatty acid oxidation (C18:2)
   8 NAD+ + 8 CoA + 6 O2 + 8 H2O + Octadecynoyl CoA n C182CoA → 8 H+ + 8 NADH + 9 Acetyl-CoA + 6 Hydrogen peroxide  (peroxisome)
   Genes: (YALI0C23859g) or (YALI0D24750g) or (YALI0E06567g) or (YALI0E27654g) or (YALI0E32835g) or (YALI0F10857g and YALI0E18568g and YALI0E15378g and YALI0F22121g)

4. carnitine O-acetyltransferase, EC 2.3.1.7
   Acetyl-CoA + L-Carnitine ⇌ CoA + O Acetylcarnitine  (peroxisome)
   Genes: YALI0B10340g

5. peroxisomal acyl-CoA thioesterase, EC 3.1.2.2, 3.1.2.22
   Palmitoyl-CoA (n-C16:0CoA) + H2O → H+ + CoA + Hexadecanoate (n-C16:0)  (peroxisome)
   Genes: YALI0F14729g

6. peroxisomal acyl-CoA thioesterase, EC 3.1.2.2
   Stearoyl-CoA (n-C18:0CoA) + H2O → H+ + CoA + Octadecanoate (n-C18:0)  (peroxisome)
   Genes: YALI0F14729g

7. peroxisomal acyl-CoA thioesterase (6:0)
   H2O + Hexanoyl-CoA (n-C6:0CoA) → H+ + CoA + Hexanoate (n-C6:0)  (peroxisome)
   Genes: YALI0F14729g

8. peroxisomal acyl-CoA thioesterase (16:1)
   H2O + palmitoleoyl-CoA → H+ + CoA + Hexadecenoate (n-C16:1)  (peroxisome)
   Genes: YALI0F14729g

9. peroxisomal acyl-CoA thioesterase (18:1)
   H2O + (9Z)-octadecenoyl-coa → H+ + CoA + Octadecenoate (n-C18:1)  (peroxisome)
   Genes: YALI0F14729g

10. 2-enoyl-CoA hydratase (3-hydroxydecanoyl-CoA), EC 4.2.1.17, 4.2.1.74
   Trans-Dec-2-enoyl-CoA + H2O → (S)-3-Hydroxydecanoyl-CoA  (peroxisome)
   Genes: YALI0E15378g

11. 3-hydroxyacyl-CoA dehydrogenase (3-oxodecanoyl-CoA), EC 1.1.1.211, 1.1.1.35
   NAD+ + (S)-3-Hydroxydecanoyl-CoA → H+ + NADH + 3-Oxodecanoyl-CoA  (peroxisome)
   Genes: YALI0E15378g

12. acetyl-CoA C-acyltransferase (octanoyl-CoA), EC 2.3.1.16, 2.3.1.9
   CoA + 3-Oxodecanoyl-CoA → Acetyl-CoA + Octanoyl-CoA (n-C8:0CoA)  (peroxisome)
   Genes: YALI0E18568g

13. peroxisomal acyl-CoA thioesterase
   Octanoyl-CoA (n-C8:0CoA) + H2O → H+ + CoA + Octanoate (n-C8:0)  (peroxisome)
   Genes: YALI0F14729g

14. 2-enoyl-CoA hydratase (3-hydroxydodecanoyl-CoA), EC 4.2.1.17, 4.2.1.74
   Trans-Dodec-2-enoyl-CoA + H2O → (S)-3-Hydroxydodecanoyl-CoA  (peroxisome)
   Genes: YALI0E15378g

15. 3-hydroxyacyl-CoA dehydrogenase (3-oxododecanoyl-CoA), EC 1.1.1.211, 1.1.1.35
   NAD+ + (S)-3-Hydroxydodecanoyl-CoA → H+ + NADH + 3-Oxododecanoyl-CoA  (peroxisome)
   Genes: YALI0E15378g

16. acetyl-CoA C-acyltransferase (decanoyl-CoA), EC 2.3.1.9
   CoA + 3-Oxododecanoyl-CoA → Acetyl-CoA + Decanoyl-CoA (n-C10:0CoA)  (peroxisome)
   Genes: YALI0E18568g

17. peroxisomal acyl-CoA thioesterase, EC 3.1.2.2
   Decanoyl-CoA (n-C10:0CoA) + H2O → H+ + CoA + Decanoate (n-C10:0)  (peroxisome)
   Genes: YALI0F14729g

18. 2-enoyl-CoA hydratase (3-hydroxytetradecanoyl-CoA), EC 4.2.1.17, 4.2.1.74
   Trans-Tetradec-2-enoyl-CoA + H2O → (S)-3-Hydroxytetradecanoyl-CoA  (peroxisome)
   Genes: YALI0E15378g

19. 3-hydroxyacyl-CoA dehydrogenase (3-oxotetradecanoyl-CoA), EC 1.1.1.211, 1.1.1.35
   (S)-3-Hydroxytetradecanoyl-CoA + NAD+ → 3-Oxotetradecanoyl-CoA + H+ + NADH  (peroxisome)
   Genes: YALI0E15378g

20. acetyl-CoA C-acyltransferase (lauroyl-CoA), EC 2.3.1.16, 2.3.1.9
   3-Oxotetradecanoyl-CoA + CoA → Acetyl-CoA + Dodecanoyl-CoA (n-C12:0CoA)  (peroxisome)
   Genes: YALI0E18568g

21. peroxisomal acyl-CoA thioesterase, EC 3.1.2.2
   Dodecanoyl-CoA (n-C12:0CoA) + H2O → H+ + CoA + Dodecanoate (n-C12:0)  (peroxisome)
   Genes: YALI0F14729g

22. 2-enoyl-CoA hydratase (3-hydroxyhexadecanoyl-CoA)
   Trans-Hexadec-2-enoyl-CoA + H2O → (R)-3-hydroxypalmitoyl-CoA  (peroxisome)
   Genes: YALI0E15378g

23. 3-hydroxyacyl-CoA dehydrogenase (3-oxohexadecanoyl-CoA)
   NAD+ + (R)-3-hydroxypalmitoyl-CoA → H+ + NADH + 3-Oxohexadecanoyl-CoA  (peroxisome)
   Genes: YALI0E15378g

24. acetyl-CoA C-acyltransferase (myristoyl-CoA), EC 2.3.1.155, 2.3.1.16, 2.3.1.9
   CoA + 3-Oxohexadecanoyl-CoA → Acetyl-CoA + Tetradecanoyl-CoA (n-C14:0CoA)  (peroxisome)
   Genes: YALI0E18568g

25. peroxisomal acyl-CoA thioesterase, EC 3.1.2.2
   Tetradecanoyl-CoA (n-C14:0CoA) + H2O → H+ + CoA + Tetradecanoate (n-C14:0)  (peroxisome)
   Genes: YALI0F14729g

26. 2-enoyl-CoA hydratase (3-hydroxyoctadecanoyl-CoA)
   Trans-Octadec-2-enoyl-CoA + H2O → (R)-3-hydroxyoctadecanoyl-CoA_ActiveX VT  (peroxisome)
   Genes: YALI0E15378g

27. 3-hydroxyacyl-CoA dehydrogenase (3-oxooctadecanoyl-CoA)
   NAD+ + (R)-3-hydroxyoctadecanoyl-CoA_ActiveX VT → H+ + NADH + 3-Oxooctadecanoyl-CoA  (peroxisome)
   Genes: YALI0E15378g

28. 2-enoyl-CoA hydratase (3-hydroxyhexacosanoyl-CoA)
   Trans Hexacos 2 enoyl CoA + H2O → (R)-3-hydroxyhexacosanoyl-CoA  (peroxisome)
   Genes: YALI0E15378g

29. peroxisomal acyl-CoA thioesterase (18:2)
   H2O + Lnlccoa c → H+ + CoA + Octadecadienoate n C182  (peroxisome)
   Genes: YALI0F14729g

30. peroxisomal acyl-CoA thioesterase (4:0)
   H2O + Butanoyl-CoA → H+ + CoA + Butyrate (n-C4:0)  (peroxisome)
   Genes: YALI0F14729g

31. fatty-acid--CoA ligase (butyrate)
   CoA + ATP + Butyrate (n-C4:0) → AMP + Diphosphate + Butanoyl-CoA  (peroxisome)
   Genes: YALI0E16016g

Subsystem: Fatty acid metabolism